One subsystem of AGORA 1.03 Dermacoccus nishinomiyaensis, a genome-scale metabolic model of Dermacoccus nishinomiyaensis: 11 reactions and 12 genes.

1. 5-Hydroxy-L-Tryptophan Decarboxy-Lyase, EC 4.1.1.28
   5-hydroxy-L-tryptophan + H+ => CO2 + serotonin(1+)  (cytosol)
   Genes: g.244937.CDS.660

2. 5-Hydroxykynurenamine Decarboxy-Lyase, EC 4.1.1.28
   5-hydroxykynurenine + H+ => 5-Hydroxykynurenamine + CO2  (cytosol)
   Genes: g.244937.CDS.660

3. Acetyl Coenzyme A C-Acetyltransferase, EC 2.3.1.9
   2 Acetyl-CoA <=> Acetoacetyl-CoA + CoA  (cytosol)
   Genes: (g.244937.CDS.2223 or g.244937.CDS.1277 or g.244937.CDS.74 or g.244937.CDS.1283) or (g.244937.CDS.2223 or g.244937.CDS.1277 or g.244937.CDS.74)

4. anthranilate synthase, EC 4.1.3.27
   chorismate + L-glutamine => anthranilate + L-glutamate(1-) + H+ + pyruvate  (cytosol)
   Genes: g.244937.CDS.1571 and g.244937.CDS.236

5. anthranilate phosphoribosyltransferase, EC 2.4.2.18
   anthranilate + 5-Phospho-alpha-D-ribose 1-diphosphate => Diphosphate + N-(5-Phospho-D-ribosyl)anthranilate  (cytosol)
   Genes: g.244937.CDS.1856

6. anthranilate synthase 2, EC 4.1.3.27
   chorismate + Ammonium => anthranilate + H2O + H+ + pyruvate  (cytosol)
   Genes: g.244937.CDS.1571 and g.244937.CDS.236

7. indole-3-glycerol-phosphate synthase, EC 4.1.1.48
   1-(2-Carboxyphenylamino)-1-deoxy-D-ribulose 5-phosphate + H+ => C-(3-Indolyl)-glycerol 3-phosphate + CO2 + H2O  (cytosol)
   Genes: g.244937.CDS.1062

8. tryptophan synthase (indoleglycerol phosphate), EC 4.2.1.20
   C-(3-Indolyl)-glycerol 3-phosphate + L-serine => Glyceraldehyde 3-phosphate + H2O + L-tryptophan  (cytosol)
   Genes: (g.244937.CDS.1086 and g.244937.CDS.1754) or g.244937.CDS.2009

9. L-Tryptophan Decarboxy-Lyase, EC 4.1.1.28
   H+ + L-tryptophan => CO2 + tryptaminium  (cytosol)
   Genes: g.244937.CDS.660

10. tryptophan synthase (indoleglycerol phosphate), EC 4.1.2.8, 4.2.1.20
   C-(3-Indolyl)-glycerol 3-phosphate => Glyceraldehyde 3-phosphate + Indole  (cytosol)
   Genes: (g.244937.CDS.1086 and g.244937.CDS.1754) or g.244937.CDS.2009

11. tryptophan synthase (indole), EC 4.2.1.122, 4.2.1.20
   Indole + L-serine => H2O + L-tryptophan  (cytosol)
   Genes: (g.244937.CDS.1086 and g.244937.CDS.1754) or g.244937.CDS.2009

Subsystem: Tryptophan metabolism